Pathway: Aminoacyl-tRNA biosynthesis - Flavobacterium sp. YJ01
KEGG pathway fly00970
Organism: Flavobacterium sp. YJ01 (Prokaryotes > Bacteria > Bacteroidota > Flavobacterium)
Derived from the reference map by orthology, which does not show that the pathway is active here.
Only part of this genome's gene assignments is listed here.
Class: Genetic Information Processing > Translation

Reactions:
* L-Tyrosine => L-Tyrosyl-tRNA(Tyr). ATP + L-Tyrosine + tRNA(Tyr) <=> AMP + Diphosphate + L-Tyrosyl-tRNA(Tyr) (R02918, EC 6.1.1.1). Catalysed by tyrosyl-tRNA synthetase: tyrS (P0R33_02495), tyrS (P0R33_14750).
* L-Arginine => L-Arginyl-tRNA(Arg). ATP + L-Arginine + tRNA(Arg) <=> AMP + Diphosphate + L-Arginyl-tRNA(Arg) (R03646, EC 6.1.1.19). Catalysed by arginyl-tRNA synthetase: argS (P0R33_16100).
* L-Asparagine => L-Asparaginyl-tRNA(Asn). ATP + L-Asparagine + tRNA(Asn) <=> AMP + Diphosphate + L-Asparaginyl-tRNA(Asn) (R03648, EC 6.1.1.22). Catalysed by asparaginyl-tRNA synthetase: asnS (P0R33_14615).
* L-Cysteine => L-Cysteinyl-tRNA(Cys). ATP + L-Cysteine + tRNA(Cys) <=> AMP + Diphosphate + L-Cysteinyl-tRNA(Cys) (R03650, EC 6.1.1.16). Catalysed by cysteinyl-tRNA synthetase: cysS (P0R33_05320).
* L-Isoleucine => L-Isoleucyl-tRNA(Ile). ATP + L-Isoleucine + tRNA(Ile) <=> AMP + Diphosphate + L-Isoleucyl-tRNA(Ile) (R03656, EC 6.1.1.5). Catalysed by isoleucyl-tRNA synthetase: ileS (P0R33_14140).
* L-Lysine => L-Lysyl-tRNA. ATP + L-Lysine + tRNA(Lys) <=> AMP + Diphosphate + L-Lysyl-tRNA (R03658, EC 6.1.1.6). Catalysed by lysyl-tRNA synthetase, class II: lysS (P0R33_08135).
* L-Methionyl-tRNA + 10-Formyltetrahydrofolate <=> Tetrahydrofolate + N-Formylmethionyl-tRNA (R03940, EC 2.1.2.9). Catalysed by methionyl-tRNA formyltransferase: fmt (P0R33_16570).
* L-Phenylalanine => L-Phenylalanyl-tRNA(Phe). ATP + L-Phenylalanine + tRNA(Phe) <=> AMP + Diphosphate + L-Phenylalanyl-tRNA(Phe) (R03660, EC 6.1.1.20). Catalysed by phenylalanyl-tRNA synthetase alpha chain: pheS (P0R33_13870); phenylalanyl-tRNA synthetase beta chain: pheT (P0R33_00835).
* L-Proline => L-Prolyl-tRNA(Pro). ATP + L-Proline + tRNA(Pro) <=> AMP + Diphosphate + L-Prolyl-tRNA(Pro) (R03661, EC 6.1.1.15). Catalysed by prolyl-tRNA synthetase: proS (P0R33_17800).
* L-Serine => L-Seryl-tRNA(Ser). ATP + L-Serine + tRNA(Ser) <=> AMP + Diphosphate + L-Seryl-tRNA(Ser) (R03662, EC 6.1.1.11). Catalysed by seryl-tRNA synthetase: serS (P0R33_13460).
* L-Threonine => L-Threonyl-tRNA(Thr). ATP + L-Threonine + tRNA(Thr) <=> AMP + Diphosphate + L-Threonyl-tRNA(Thr) (R03663, EC 6.1.1.3). Catalysed by threonyl-tRNA synthetase: thrS (P0R33_17145).
* L-Tryptophan => L-Tryptophanyl-tRNA(Trp). ATP + L-Tryptophan + tRNA(Trp) <=> AMP + Diphosphate + L-Tryptophanyl-tRNA(Trp) (R03664, EC 6.1.1.2). Catalysed by tryptophanyl-tRNA synthetase: trpS (P0R33_12860).
* L-Aspartate => L-Aspartyl-tRNA(Asp). tRNA(Asp) + L-Aspartate + ATP <=> L-Aspartyl-tRNA(Asp) + Diphosphate + AMP (R05577, EC 6.1.1.12). Catalysed by aspartyl-tRNA synthetase: aspS (P0R33_11615).
* L-Glutamate => L-Glutamyl-tRNA(Glu). tRNA(Glu) + L-Glutamate + ATP <=> L-Glutamyl-tRNA(Glu) + Diphosphate + AMP (R05578, EC 6.1.1.17). Catalysed by glutamyl-tRNA synthetase: gltX (P0R33_12800).
* L-Serine => L-Seryl-tRNA(Sec). ATP + L-Serine + tRNA(Sec) <=> AMP + Diphosphate + L-Seryl-tRNA(Sec) (R08218, EC 6.1.1.11). Catalysed by seryl-tRNA synthetase: serS.

Other genes on the map:
* P0R33_09660: tRNA-Gln [K14223]
* P0R33_17310: tRNA-Trp [K14235]
